Anthocyanin biosynthesis in Lactiplantibacillus plantarum
Subsystem of Lactobacillus plantarum strain P73 (Tjmoutinho/Lactobacillus), a genome-scale metabolic model of Lactiplantibacillus plantarum. It holds 6 reactions and 1 gene.
The model file names no subsystems; reactions are grouped by the subsystem or pathway that their identifiers have in BiGG, VMH, KEGG or MetaCyc, so a group may be only a fragment of its pathway.

reaction | equation | compartment | EC | gene rule | PMID
rxn07670_c: hydroxycinnamoyl-CoA:anthocyanidin 3,5-diglucoside 5-O-glucoside-6'''-O-hydroxycinnamoyltransferase | 4-Coumaroyl-CoA + Pelargonin <=> CoA + Pelargonidin 3-O-beta-D-glucoside 5-O-(6-coumaroyl-beta-D-glucoside) | cytosol | 2.3.1.153 | 1590_._334_._peg_._2256 | -
rxn07721_c: hydroxycinnamoyl-CoA:anthocyanidin 3,5-diglucoside 5-O-glucoside-6'''-O-hydroxycinnamoyltransferase | Caffeoyl-CoA + Cyanin <=> CoA + Cyanidin 3-glucoside 5-caffeoylglucoside | cytosol | 2.3.1.153 | 1590_._334_._peg_._2256 | -
rxn07734_c: hydroxycinnamoyl-CoA:anthocyanidin 3,5-diglucoside 5-O-glucoside-6'''-O-hydroxycinnamoyltransferase | Caffeoyl-CoA + Delphin <=> CoA + Delphinidin 3-glucoside 5-caffoyl-glucoside | cytosol | 2.3.1.153 | 1590_._334_._peg_._2256 | -
rxn07673_c: hydroxycinnamoyl-CoA:anthocyanidin 3,5-diglucoside 5-O-glucoside-6'''-O-hydroxycinnamoyltransferase | 4-Coumaroyl-CoA + Delphin <=> CoA + Delphinidin 3-O-beta-D-glucoside 5-O-(6-coumaroyl-beta-D-glucoside) | cytosol | 2.3.1.153 | 1590_._334_._peg_._2256 | -
rxn07720_c: hydroxycinnamoyl-CoA:anthocyanidin 3,5-diglucoside 5-O-glucoside-6'''-O-hydroxycinnamoyltransferase | Caffeoyl-CoA + Pelargonin <=> CoA + Pelargonidin 3-glucoside 5-caffeoylglucoside | cytosol | 2.3.1.153 | 1590_._334_._peg_._2256 | -
rxn07672_c: hydroxycinnamoyl-CoA:anthocyanidin 3,5-diglucoside 5-O-glucoside-6'''-O-hydroxycinnamoyltransferase | 4-Coumaroyl-CoA + Cyanin <=> CoA + Cyanidin 3-O-beta-D-glucoside 5-O-(6-coumaroyl-beta-D-glucoside) | cytosol | 2.3.1.153 | 1590_._334_._peg_._2256 | -